AGORA2 Escherichia coli KTE120: Drug metabolism
Organism: Escherichia coli KTE120
184 reactions and 3 genes.

- 1-hydroxy S-ibuprofen-glucuronide + H2O -> 1-hydroxy S-ibuprofen + D-glucuronate + H+ in the cytosol. 1-hydroxy S-ibuprofen beta-glucuronidase, encoded by 1169379.3.1855_56.peg.
- 1-OH-midazolam-glucuronide + H2O -> 1-OH-midazolam + D-glucuronate in the cytosol. 1-OH-midazolam-glucuronide beta-glucuronidase, encoded by 1169379.3.1855_56.peg.
- 2-hydroxy-atorvastatin-acyl-glucuronide + H2O -> 2-hydroxy-atorvastatin-acid / ortho-hydroxy-atorvastatin acid + D-glucuronate + H+ in the cytosol. 2-hydroxy-atorvastatin-acyl-glucuronide beta-glucuronidase, encoded by 1169379.3.1855_56.peg.
- 2-hydroxy-atorvastatin-lactone-glucuronide + H2O -> 2-hydroxy-atorvastatin-lactone / ortho-hydroxy-atorvastatin lactone + D-glucuronate in the cytosol. 2-hydroxy-atorvastatin-lactone-glucuronide beta-glucuronidase, encoded by 1169379.3.1855_56.peg.
- 2-hydroxy S-ibuprofen-glucuronide + H2O -> 2-hydroxy-S-ibuprofen + D-glucuronate + H+ in the cytosol. 2-hydroxy-S-ibuprofen beta-glucuronidase, encoded by 1169379.3.1855_56.peg.
- 2-Hydroxy Carbamazepine Glucuronide + H2O -> 2-Hydroxycarbamazepine + D-glucuronate in the cytosol. 2-Hydroxy Carbamazepine Glucuronide beta-glucuronidase, encoded by 1169379.3.1855_56.peg.
- 2-Hydroxymetronidazole Glucuronide + H2O -> 2-Hydroxymetronidazole + D-glucuronate in the cytosol. 2-Hydroxymetronidazole Glucuronide beta-glucuronidase, encoded by 1169379.3.1855_56.peg.
- 3-hydroxy S-ibuprofen-glucuronide + H2O -> 3-hydroxy S-ibuprofen + D-glucuronate + H+ in the cytosol. 3-hydroxy S-ibuprofen beta-glucuronidase, encoded by 1169379.3.1855_56.peg.
- 3-Hydroxy Carbamazepine Glucuronide + H2O -> 3-Hydroxycarbamazepine + D-glucuronate in the cytosol. 3-Hydroxy Carbamazepine Glucuronide beta-glucuronidase, encoded by 1169379.3.1855_56.peg.
- 3-Hydroxydesloratadine Glucuronide + H2O -> 3-Hydroxydesloratadine + D-glucuronate in the cytosol. 3-Hydroxydesloratadine Glucuronide beta-glucuronidase, encoded by 1169379.3.1855_56.peg.
- 3-Hydroxy N-Desethylamiodarone Glucuronide (3-Hydroxy_MDEA_Glc) (M15) + H2O -> 3-Hydroxy N-Desethylamiodarone (3-Hydroxy_MDEA) (M8) + D-glucuronate in the cytosol. 3-Hydroxy N-Desethylamiodarone Glucuronide (3-Hydroxy_MDEA_Glc) (M15) beta-glucuronidase, encoded by 1169379.3.1855_56.peg.
- 3-Hydroxymorphinan O-Glucuronide + H2O -> 3-Hydroxymorphinan + D-glucuronate in the cytosol. 3-Hydroxymorphinan O-Glucuronide beta-glucuronidase, encoded by 1169379.3.1855_56.peg.
- 4-Dehydroxytempol 1-O-Glucuronide + H2O -> 4-Dehydroxytempol + D-glucuronate + H+ in the cytosol. 4-Dehydroxytempol 1-O-Glucuronide beta-glucuronidase, encoded by 1169379.3.1855_56.peg.
- 4-OH-midazolam-glucuronide + H2O -> 4-OH-midazolam + D-glucuronate in the cytosol. 4-OH-midazolam-glucuronide beta-glucuronidase, encoded by 1169379.3.1855_56.peg.
- 4-Hydroxydiclofenac Glucuronide + H2O -> 4-Hydroxydiclofenac + D-glucuronate + H+ in the cytosol. 4-Hydroxydiclofenac Glucuronide beta-glucuronidase, encoded by 1169379.3.1855_56.peg.
- 4-Hydroxybenzyl Ketoprofen Glucuronide + H2O -> 4-Hydroxybenzyl Ketoprofen + D-glucuronate + H+ in the cytosol. 4-Hydroxybenzyl Ketoprofen Glucuronide beta-glucuronidase, encoded by 1169379.3.1855_56.peg.
- 4-Hydroxy Levamisole Glucuronide + H2O -> 4-Hydroxy Levamisole (M1) + D-glucuronate in the cytosol. 4-Hydroxy Levamisole Glucuronide beta-glucuronidase, encoded by 1169379.3.1855_56.peg.
- 4-Hydroxymethamphetamine Glucuronide + H2O -> 4-Hydroxymethamphetamine + D-glucuronate + H+ in the cytosol. 4-Hydroxymethamphetamine Glucuronide beta-glucuronidase, encoded by 1169379.3.1855_56.peg.
- 4-Hydroxypropranolol Glucuronide + H2O -> 4-Hydroxypropanolol + D-glucuronate in the cytosol. 4-Hydroxypropranolol Glucuronide beta-glucuronidase, encoded by 1169379.3.1855_56.peg.
- 4-Hydroxy Triazolam Glucuronide + H2O -> 4-Hydroxytriazolam + D-glucuronate in the cytosol. 4-Hydroxy Triazolam Glucuronide beta-glucuronidase, encoded by 1169379.3.1855_56.peg.
- 4-Hydroxyvoriconazole Glucuronide + H2O -> 4-Hydroxyvoriconazole + D-glucuronate + H+ in the cytosol. 4-Hydroxyvoriconazole Glucuronide beta-glucuronidase, encoded by 1169379.3.1855_56.peg.
- 5-hydroxy-fluvastatin-glucuronide + H2O -> 5-hydroxy-fluvastatin + D-glucuronate in the cytosol. 5-hydroxy-fluvastatin-glucuronide beta-glucuronidase, encoded by 1169379.3.1855_56.peg.
- 5-Hydroxy-Sulfapyridine-O-Glucuronide + H2O -> 5-Hydroxy-Sulfapyridine + D-glucuronate + H+ in the cytosol. 5-Hydroxy-Sulfapyridine-O-Glucuronide beta-glucuronidase, encoded by 1169379.3.1855_56.peg.
- 6-beta-OH-gliclazide-glucuronide + H2O -> 6-beta-OH-gliclazide + D-glucuronate in the cytosol. 6-beta-OH-gliclazide-glucuronide beta-glucuronidase, encoded by 1169379.3.1855_56.peg.
- 6-hydroxy-fluvastatin-glucuronide + H2O -> 6-hydroxy-fluvastatin + D-glucuronate in the cytosol. 6-hydroxy-fluvastatin-glucuronide beta-glucuronidase, encoded by 1169379.3.1855_56.peg.
- 7-beta-OH-gliclazide-glucuronide + H2O -> 7-beta-OH-gliclazide + D-glucuronate in the cytosol. 7-beta-OH-gliclazide beta-glucuronidase, encoded by 1169379.3.1855_56.peg.
- 7-hydroxy-Efavirenz Glucuronide + H2O -> 7-hydroxy-Efavirenz + D-glucuronate + H+ in the cytosol. 7-hydroxy-Efavirenz Glucuronide beta-glucuronidase, encoded by 1169379.3.1855_56.peg.
- 8,14-Dihydroxyefavirenz Glucuronide + H2O -> 8,14-Dihydroxyefavirenz + D-glucuronate + H+ in the cytosol. 8 14-Dihydroxyefavirenz Glucuronide beta-glucuronidase, encoded by 1169379.3.1855_56.peg.
- 8-hydroxy-Efavirenz Glucuronide + H2O -> 8-hydroxy-Efavirenz + D-glucuronate + H+ in the cytosol. 8-hydroxy-Efavirenz Glucuronide beta-glucuronidase, encoded by 1169379.3.1855_56.peg.
- 5-Aminosalicylic Acid (Mesalamine) + Acetyl-CoA -> N-Acetyl-5-Aminosalicylic Acid + CoA in the cytosol. 5-aminosalicylic acid acetylation, encoded by 1169379.3.1682_48.peg.
- Acetaminophen glucuronide + H2O -> acetaminophen/ paracetamol + D-glucuronate in the cytosol. Acetaminophen glucuronide beta-glucuronidase, encoded by 1169379.3.1855_56.peg.
- Acetaminophen Glucuronide + H2O -> acetaminophen/ paracetamol + D-glucuronate in the cytosol. Acetaminophen Glucuronide beta-glucuronidase, encoded by 1169379.3.1855_56.peg.
- Acetyl 4-Aminobenzoylglycine Glucuronide + H2O -> Acetyl 4-Aminobenzoylglycine + D-glucuronate in the cytosol. Acetyl 4-Aminobenzoylglycine Glucuronide beta-glucuronidase, encoded by 1169379.3.1855_56.peg.
- O2 [periplasm] + R788 (Fostamatinib) [periplasm] -> CO2 [periplasm] + H+ [cytosol] + phosphate [cytosol] + R406 [periplasm]. Glycerone Phosphate Phosphohydrolase (Fostamatinib), periplasmatic, no gene assigned.
- 4-Hydroxyalprazolam Glucuronide + H2O -> 4-Hydroxyalprazolam + D-glucuronate in the cytosol. 4-Hydroxyalprazolam Glucuronide beta-glucuronidase, encoded by 1169379.3.1855_56.peg.
- Alpha-Hydroxyalprazolam Glucuronide + H2O -> Alpha-Hydroxyalprazolam + D-glucuronate in the cytosol. Alpha-Hydroxyalprazolam Glucuronide beta-glucuronidase, encoded by 1169379.3.1855_56.peg.
- Desmethylalfentanil Glucuronide (AM14 Glucuronide) + H2O -> Desmethylalfentanil (AM14) + D-glucuronate + H+ in the cytosol. Desmethylalfentanil Glucuronide (AM14 Glucuronide) beta-glucuronidase, encoded by 1169379.3.1855_56.peg.
- AM1c-glucuronide (cyclosporine) + H2O -> AM1c (cyclosporine) + D-glucuronate in the cytosol. AM1c-glucuronide (cyclosporine) beta-glucuronidase, encoded by 1169379.3.1855_56.peg.
- N-(4-Hydroxyphenyl)Propanamide Glucuronide (AM5 Glucuronide) + H2O -> N-(4-Hydroxyphenyl)Propanamide (AM5) + D-glucuronate + H+ in the cytosol. N-(4-Hydroxyphenyl)Propanamide Glucuronide (AM5 Glucuronide) beta-glucuronidase, encoded by 1169379.3.1855_56.peg.
- Desmethylnoralfentanil Glucuronide (AM6 Glucuronide) + H2O -> Desmethylnoralfentanil (AM6) + D-glucuronate + H+ in the cytosol. Desmethylnoralfentanil Glucuronide (AM6 Glucuronide) beta-glucuronidase, encoded by 1169379.3.1855_56.peg.
- Carboxylamiodarone Glucuronide (M19) + H2O -> Carboxylamiodarone (M12) + D-glucuronate + H+ in the cytosol. Carboxylamiodarone Glucuronide (M19) beta-glucuronidase, encoded by 1169379.3.1855_56.peg.
- Amiodarone Glucuronide (M16) + H2O -> Amiodarone + D-glucuronate + H+ in the cytosol. Amiodarone Glucuronide (M16) beta-glucuronidase, encoded by 1169379.3.1855_56.peg.
- Amantadine M6 Glucuronide + H2O -> Oxidation Product Of M3 M6 + D-glucuronate in the cytosol. Amantadine M6 Glucuronide beta-glucuronidase, encoded by 1169379.3.1855_56.peg.
- 4-Aminobenzoylglycine Glucuronide + H2O -> 4-Aminobenzoylglycine + D-glucuronate in the cytosol. 4-Aminobenzoylglycine Glucuronide beta-glucuronidase, encoded by 1169379.3.1855_56.peg.
- atorvastatin-acyl-glucuronide / G2 -> atorvastatin-lactone + D-glucuronate in the cytosol. atorvastatin-acyl-glucuronide / G2 beta-glucuronidase, encoded by 1169379.3.1855_56.peg.
- atorvastatin-ether-glucuronide -G1 + 2 H2O -> atorvastatin-acid + 2 D-glucuronate in the cytosol. atorvastatin-ether-glucuronide -G1 beta-glucuronidase, encoded by 1169379.3.1855_56.peg.
- atorvastatin-lactone-ether-glucuronide / G3 + H2O -> atorvastatin-lactone + D-glucuronate in the cytosol. atorvastatin-lactone-ether-glucuronide / G3 beta-glucuronidase, encoded by 1169379.3.1855_56.peg.
- Bis-(P-Hydroxy-Phenyl)-Pyridyl-2-Methane Glucuronide + H2O -> (Bis-(P-Hydroxyphenyl)-Pyridyl-2-Methane + D-glucuronate + H+ in the cytosol. Bis-(P-Hydroxy-Phenyl)-Pyridyl-2-Methane Glucuronide beta-glucuronidase, encoded by 1169379.3.1855_56.peg.
- BILR M10 + H2O -> BILR 355 + D-glucuronate + H+ in the cytosol. BILR M10 beta-glucuronidase, encoded by 1169379.3.1855_56.peg.
- BILR M12 + H2O -> BILR M7 + D-glucuronate + H+ in the cytosol. BILR M12 beta-glucuronidase, encoded by 1169379.3.1855_56.peg.
- BILR M15 + H2O -> BILR M14 + D-glucuronate + H+ in the cytosol. BILR M15 beta-glucuronidase, encoded by 1169379.3.1855_56.peg.
- BILR M16 + H2O -> BILR 355 + D-glucuronate + H+ in the cytosol. BILR M16 beta-glucuronidase, encoded by 1169379.3.1855_56.peg.
- Bosentan Glucuronide + H2O -> Bosentan + D-glucuronate + H+ in the cytosol. Bosentan Glucuronide beta-glucuronidase, encoded by 1169379.3.1855_56.peg.
- Benzoic Acid Glucuronide + H2O -> benzoate + D-glucuronate + H+ in the cytosol. Benzoic Acid Glucuronide beta-glucuronidase, encoded by 1169379.3.1855_56.peg.
- Chloramphenicol [periplasm] + H+ [cytosol] + NADPH [cytosol] <-> H2O [cytosol] + NADP+ [cytosol] + Nitrosochloramphenicol [periplasm]. Chloramphenicol Microbiota nitroreduction, periplasmatic, no gene assigned.
- S-carboxy ibuprofen glucuronide + H2O -> S-carboxy ibuprofen + D-glucuronate + H+ in the cytosol. S-carboxy ibuprofen beta-glucuronidase, encoded by 1169379.3.1855_56.peg.
- Carbamazepine Glucuronide + H2O -> Carbamazepine + D-glucuronate in the cytosol. Carbamazepine Glucuronide beta-glucuronidase, encoded by 1169379.3.1855_56.peg.
- 4 H+ [cytosol] + 0.5 O2 [cytosol] + Ubiquinol-8 [cytosol] -> H2O [cytosol] + 4 H+ [periplasm] + Ubiquinone-8 [cytosol]. Cytochrome Cbb3 oxidase (Ubiquinol), periplasmatic, no gene assigned.
- CD6168 Glucuronide + H2O -> CD6168 + D-glucuronate + 2 H+ in the cytosol. CD6168 Glucuronide beta-glucuronidase, encoded by 1169379.3.1855_56.peg.
- Chloramphenicol 3-Glucuronide + H2O -> Chloramphenicol + D-glucuronate in the cytosol. Chloramphenicol 3-Glucuronide beta-glucuronidase, encoded by 1169379.3.1855_56.peg.
- Carboxycelecoxib Glucuronide + H2O -> Carboxycelecoxib + D-glucuronate + H+ in the cytosol. Carboxycelecoxib Glucuronide beta-glucuronidase, encoded by 1169379.3.1855_56.peg.
- Celecoxib Glucuronide + H2O -> Celecoxib + D-glucuronate in the cytosol. Celecoxib Glucuronide beta-glucuronidase, encoded by 1169379.3.1855_56.peg.
- Clopidogrel Acyl-Beta-D-Glucuronide + H2O -> Clopidogrel Carboxylic Acid + D-glucuronate in the cytosol. Clopidogrel Acyl-Beta-D-Glucuronide beta-glucuronidase, encoded by 1169379.3.1855_56.peg.
- cerivastatin-M1-glucuronide + H2O -> cerivastatin-M1 + D-glucuronate in the cytosol. cerivastatin-M1-glucuronide beta-glucuronidase, encoded by 1169379.3.1855_56.peg.
- cerivastatin-M23-glucuronide + H2O -> cerivastatin-M23 + D-glucuronate in the cytosol. cerivastatin-M23-glucuronide beta-glucuronidase, encoded by 1169379.3.1855_56.peg.
- Clonazepam [periplasm] + 3 H+ [cytosol] + 3 NADPH [cytosol] <-> 7-Aminoclonazepam [periplasm] + 2 H2O [cytosol] + 3 NADP+ [cytosol]. Clonazepam Microbiota nitroreduction, periplasmatic, no gene assigned.
- Deaminated Amiodarone Glucuronide (M14) + H2O -> Deaminated Amiodarone (M5) + D-glucuronate in the cytosol. Deaminated Amiodarone Glucuronide (M14) beta-glucuronidase, encoded by 1169379.3.1855_56.peg.
- Diclofenac Acyl Glucuronide + H2O -> Diclofenac + D-glucuronate + H+ in the cytosol. Diclofenac Acyl Glucuronide beta-glucuronidase, encoded by 1169379.3.1855_56.peg.
- Di-N-Desethylamiodarone Glucuronide Conjugate (DDEA_Glc) + H2O -> Di-N-Desethylamiodarone (DDEA) + D-glucuronate in the cytosol. Di-N-Desethylamiodarone Glucuronide Conjugate (DDEA_Glc) beta-glucuronidase, encoded by 1169379.3.1855_56.peg.
- Desmethylastemozole Glucuronide + H2O -> Desmethylastemizole + D-glucuronate in the cytosol. Desmethylastemozole Glucuronide beta-glucuronidase, encoded by 1169379.3.1855_56.peg.
- Digoxin 16-Glucuronide + H2O -> Digoxin + D-glucuronate + H+ in the cytosol. Digoxin 16-Glucuronide beta-glucuronidase, encoded by 1169379.3.1855_56.peg.
- Deleobuvir Glucuronide + H2O -> Deleobuvir + D-glucuronate + 2 H+ in the cytosol. Deleobuvir Glucuronide beta-glucuronidase, encoded by 1169379.3.1855_56.peg.
- Donepezil Metabolite M11 + H2O -> 6-O-Desmethyldonepezil + D-glucuronate in the cytosol. Donepezil Metabolite M11 beta-glucuronidase, encoded by 1169379.3.1855_56.peg.
- Donepezil Metabolite M12 + H2O -> 5-O-Desmethyl Donepezil + D-glucuronate in the cytosol. Donepezil Metabolite M12 beta-glucuronidase, encoded by 1169379.3.1855_56.peg.
- Donepezil Metabolite M13 + H2O -> Donepezil Metabolite M9 + D-glucuronate in the cytosol. Donepezil Metabolite M13 beta-glucuronidase, encoded by 1169379.3.1855_56.peg.
- Donepezil Metabolite M14 + H2O -> Donepezil Metabolite M9 + D-glucuronate in the cytosol. Donepezil Metabolite M14 beta-glucuronidase, encoded by 1169379.3.1855_56.peg.
- Etravarine Dihydroxylated Glucuronide + H2O -> Etravarine Dihydroxylated (M4, M5, M6) + D-glucuronate + H+ in the cytosol. Etravarine Dihydroxylated Glucuronide beta-glucuronidase, encoded by 1169379.3.1855_56.peg.
- Dihydroxyvoriconazole Glucuronide + H2O -> Dihydroxyvoriconazole + D-glucuronate + H+ in the cytosol. Dihydroxyvoriconazole Glucuronide beta-glucuronidase, encoded by 1169379.3.1855_56.peg.
- Dextrorphan O-Glucuronide + H2O -> Dextrorphan + D-glucuronate + H+ in the cytosol. Dextrorphan O-Glucuronide beta-glucuronidase, encoded by 1169379.3.1855_56.peg.
- Efavirenz Glucuronide + H2O -> Efavirenz + D-glucuronate + H+ in the cytosol. Efavirenz Glucuronide beta-glucuronidase, encoded by 1169379.3.1855_56.peg.
- Eltrombopag Glucuronide (M2) + H2O -> Eltrombopag + D-glucuronate + H+ in the cytosol. Eltrombopag Glucuronide (M2) beta-glucuronidase, encoded by 1169379.3.1855_56.peg.
- Eltrombopag M4 (Glucuronide Conjugate) + H2O -> D-glucuronate + H+ + Sb_Y (Intermediate Of M4) in the cytosol. Eltrombopag M4 (Glucuronide Conjugate) beta-glucuronidase, encoded by 1169379.3.1855_56.peg.
- 17beta-estradiol 3-glucosiduronic acid + H2O -> Estradiol c + D-glucuronate + H+ in the cytosol. Estradiol-17-glucuronide beta-glucuronidase, encoded by 1169379.3.1855_56.peg.
- 16-Glucuronide-estriol + H2O -> Estriol c + D-glucuronate + H+ in the cytosol. Estriol-16-glucuronide beta-glucuronidase, encoded by 1169379.3.1855_56.peg.
- estrone 3-glucosiduronic acid + H2O -> Estrone cytosol + D-glucuronate + H+ in the cytosol. Estrone-3-glucuronide beta-glucuronidase, encoded by 1169379.3.1855_56.peg.
- Ezetimibe Glucuronide + H2O -> Ezetimibe + D-glucuronate in the cytosol. Ezetimibe Glucuronide beta-glucuronidase, encoded by 1169379.3.1855_56.peg.
- 5-Fluorocytosine + H2O + H+ -> 5-Fluorouracil + Ammonium in the cytosol. Cytosine Deaminase (5-Fluorocytosine), encoded by 1169379.3.400.peg.
- 5-Fluorocytosine + H2O + H+ -> 5-Fluorouracil + Ammonium in the periplasm. Cytosine Deaminase (5-Fluorocytosine), periplasmatic, no gene assigned.
- fluvstatin-glucuronide + H2O -> fluvastatin + D-glucuronate in the cytosol. fluvstatin-glucuronide beta-glucuronidase, encoded by 1169379.3.1855_56.peg.
- des-isopropyl-dihydro-fluvastatin-tetranor-glucuronide + H2O -> des-isopropyl-dihydro-fluvastatin-tetranor + D-glucuronate in the cytosol. des-isopropyl-dihydro-fluvastatin-tetranor-glucuronide beta-glucuronidase, encoded by 1169379.3.1855_56.peg.
- Galantamine Glucuronide + H2O -> D-glucuronate + Galantamine in the cytosol. Galantamine Glucuronide beta-glucuronidase, encoded by 1169379.3.1855_56.peg.
- Gemfibrozil 1-O-Beta-Glucuronide + H2O -> D-glucuronate + Gemfibrozil + H+ in the cytosol. Gemfibrozil 1-O-Beta-Glucuronide beta-glucuronidase, encoded by 1169379.3.1855_56.peg.
- M3 Glucuronide + H2O -> D-glucuronate + Gemfibrozil M3 (Benzoic Acid Metabolite) + H+ in the cytosol. M3 Glucuronide beta-glucuronidase, encoded by 1169379.3.1855_56.peg.
- M2 Glucuronide + H2O -> D-glucuronate + Gemfibrozil M2 (Benzyl Alcohol Metabolite) + H+ in the cytosol. M2 Glucuronide beta-glucuronidase, encoded by 1169379.3.1855_56.peg.
- M1 Glucuronide + H2O -> D-glucuronate + Gemfibrozil M1 (4-Ring Hydroxylated Metabolite) + H+ in the cytosol. M1 Glucuronide beta-glucuronidase, encoded by 1169379.3.1855_56.peg.
- glucuronide-thiomethyl-acetaminophen conjugate + H2O -> D-glucuronate + thiomethyl-conjugate-acetaminophen in the cytosol. glucuronide-thiomethyl-acetaminophen conjugate beta-glucuronidase, encoded by 1169379.3.1855_56.peg.
- ATP [cytosol] + H2O [cytosol] + potassium [periplasm] -> ADP [cytosol] + H+ [periplasm] + potassium [cytosol] + phosphate [cytosol]. H+/K+ Gastric/Non-Gastric P-ATPase And ABC ATPase, periplasmatic (EC 3.6.3.10, 3.6.3.12), no gene assigned.
- H2O + Hesperetin 3,7-Diglucuronide -> D-glucuronate + Hesperetin 7-O-Glucuronide (Aglycone Of Hesperidin) in the cytosol. Hesperetin 3 7-Diglucuronide beta-glucuronidase, encoded by 1169379.3.1855_56.peg.
- H2O + Hesperetin 7-O-Glucuronide (Aglycone Of Hesperidin) -> D-glucuronate + Hesperetin in the cytosol. Hesperetin 7-O-Glucuronide (Aglycone Of Hesperidin) beta-glucuronidase, encoded by 1169379.3.1855_56.peg.
- H2O + Hesperetin 3,7-Diglucuronide -> D-glucuronate + Hesperetin 3-O-Glucuronide (Aglycone Of Hesperidin) in the cytosol. Hesperetin 3 7-Diglucuronide beta-glucuronidase, encoded by 1169379.3.1855_56.peg.
- H2O + Hesperetin 3-O-Glucuronide (Aglycone Of Hesperidin) -> D-glucuronate + Hesperetin in the cytosol. Hesperetin 3-O-Glucuronide (Aglycone Of Hesperidin) beta-glucuronidase, encoded by 1169379.3.1855_56.peg.
- H2O + Hesperetin 3-O-Glucuronide 7-Sulfate -> D-glucuronate + H+ + Hesperetin 7-O-Sulfate in the cytosol. Hesperetin 3-O-Glucuronide 7-Sulfate beta-glucuronidase, encoded by 1169379.3.1855_56.peg.
- H2O + Hesperetin 7-O-Glucuronide 3-Sulfate -> D-glucuronate + H+ + Hesperetin 3-O-Sulfate in the cytosol. Hesperetin 7-O-Glucuronide 3-Sulfate beta-glucuronidase, encoded by 1169379.3.1855_56.peg.
- H2O + ibuprofen acyl glucuronide -> D-glucuronate + H+ + ibuprofen-S in the cytosol. ibuprofen acyl glucuronide beta-glucuronidase, encoded by 1169379.3.1855_56.peg.
- H2O + Indomethacin Glucuronide -> D-glucuronate + H+ + Indomethacin in the cytosol. Indomethacin Glucuronide beta-glucuronidase, encoded by 1169379.3.1855_56.peg.
- H2O + Indanyl Glucuronide M1 -> D-glucuronate + H+ + Indinavir in the cytosol. Indanyl Glucuronide M1 beta-glucuronidase, encoded by 1169379.3.1855_56.peg.
- Acetyl-CoA + Isoniazid <-> N-Acetylisoniazid + CoA in the cytosol. 5-aminosalicylic acid acetylation, encoded by 1169379.3.1682_48.peg.
- H2O + Isosorbide 5-Mononitrate 2-Beta-D-Glucuronide -> D-glucuronate + Isosorbide 5-Mononitrate in the cytosol. Isosorbide 5-Mononitrate 2-Beta-D-Glucuronide beta-glucuronidase, encoded by 1169379.3.1855_56.peg.
- H2O + Ketoprofen Glucuronide -> D-glucuronate + H+ + Ketoprofen (2-(3-Benzoylphenyl)Propionic Acid) in the cytosol. Ketoprofen Glucuronide beta-glucuronidase, encoded by 1169379.3.1855_56.peg.
- H2O + Losartan-N1-glucuronide -> D-glucuronate + H+ + Losartan in the cytosol. Losartan-N1-glucuronide beta-glucuronidase, encoded by 1169379.3.1855_56.peg.
- H2O + Losartan-M4 (glucuronide derivative) -> D-glucuronate + H+ + Losartan-E3174/ losartan-M6 in the cytosol. Losartan-M4 (glucuronide derivative) beta-glucuronidase, encoded by 1169379.3.1855_56.peg.
- H2O + Losartan-N2-glucuronide / Losartan-M7 -> D-glucuronate + H+ + Losartan in the cytosol. Losartan-N2-glucuronide / Losartan-M7 beta-glucuronidase, encoded by 1169379.3.1855_56.peg.
- H2O + Midazolam-Glucuronide -> D-glucuronate + H+ + Midazolam in the cytosol. Midazolam-glucuronide beta-glucuronidase, encoded by 1169379.3.1855_56.peg.
- H2O + Midazolam Glucuronide -> D-glucuronate + Midazolam in the cytosol. Midazolam Glucuronide beta-glucuronidase, encoded by 1169379.3.1855_56.peg.
- H2O + Misonidazole Glucuronide -> D-glucuronate + Misonidazole in the cytosol. Misonidazole Glucuronide beta-glucuronidase, encoded by 1169379.3.1855_56.peg.
- H2O + Morphine 3-Glucuronide -> D-glucuronate + H+ + Morphine in the cytosol. Morphine 3-Glucuronide beta-glucuronidase, encoded by 1169379.3.1855_56.peg.
- H2O + Morphine 6-Glucuronide -> D-glucuronate + H+ + Morphine in the cytosol. Morphine 6-Glucuronide beta-glucuronidase, encoded by 1169379.3.1855_56.peg.
- H2O + Metronidazole Beta-D-Glucuronide -> D-glucuronate + Metronidazole in the cytosol. Metronidazole Beta-D-Glucuronide beta-glucuronidase, encoded by 1169379.3.1855_56.peg.
- H2O + Nisoldipine (M5) Glucuronide -> D-glucuronate + H+ + Nisoldipine (M5) in the cytosol. Nisoldipine (M5) Glucuronide beta-glucuronidase, encoded by 1169379.3.1855_56.peg.
- H2O + H+ + Norverapamil Glucuronide -> D-glucuronate + Norverapamil in the cytosol. Norverapamil Glucuronide beta-glucuronidase, encoded by 1169379.3.1855_56.peg.
- Norverapamil [cytosol] -> Norverapamil [periplasm]. beta-glucuronidase reaction product export Norverapamil, periplasmatic, no gene assigned.
- 3 H+ [periplasm] + 3 NADPH [cytosol] + Nitrazepam, Benzalin, Neozepam [periplasm] <-> 7-Amino Nitrozepam [periplasm] + 2 H2O [periplasm] + 3 NADP+ [cytosol]. Nitrazepam Microbiota nitroreduction, periplasmatic, no gene assigned.
- N-Hydroxylated Phenacetin Glucuronide + H2O -> N-Hydroxylated Phenacetin + D-glucuronate in the cytosol. N-Hydroxylated Phenacetin Glucuronide beta-glucuronidase, encoded by 1169379.3.1855_56.peg.
- H2O + O-Desmethylepigalantamine Glucuronide -> D-glucuronate + O-Desmethylepigalantamine in the cytosol. O-Desmethylepigalantamine Glucuronide beta-glucuronidase, encoded by 1169379.3.1855_56.peg.
- H2O + O-Desmethylgalantamine Glucuronide -> D-glucuronate + O-Desmethylgalantamine in the cytosol. O-Desmethylgalantamine Glucuronide beta-glucuronidase, encoded by 1169379.3.1855_56.peg.
- H2O + Etravarine Monohydroxylated Glucuronide (M7) -> D-glucuronate + H+ + Etravarine Monohydroxylated (M1, M2, M3) in the cytosol. Etravarine Monohydroxylated Glucuronide (M7) beta-glucuronidase, encoded by 1169379.3.1855_56.peg.
- H2O + Phenobarbital O-Glucuronide -> D-glucuronate + P-Hydroxyphenobarbital in the cytosol. Phenobarbital O-Glucuronide beta-glucuronidase, encoded by 1169379.3.1855_56.peg.
- H2O + 3-(3-Hydroxyphenyl)Propionate Glucuronide -> D-glucuronate + p-hydroxyphenylpropionic acid in the cytosol. 3-(3-Hydroxyphenyl)Propionate Glucuronide beta-glucuronidase, encoded by 1169379.3.1855_56.peg.
- H2O + Phenacetin Glucuronide -> N-Hydroxylated Phenacetin + D-glucuronate in the cytosol. Phenacetin Glucuronide beta-glucuronidase, encoded by 1169379.3.1855_56.peg.
- H2O + Probenecid Acyl Beta-D-Glucuronide -> D-glucuronate + H+ + Probenecid in the cytosol. Probenecid Acyl Beta-D-Glucuronide beta-glucuronidase, encoded by 1169379.3.1855_56.peg.
- H2O + Prontosil Glucuronide -> D-glucuronate + Prontosil in the cytosol. Prontosil Glucuronide beta-glucuronidase, encoded by 1169379.3.1855_56.peg.
- H2O + Propranolol Glucuronide -> D-glucuronate + Propranolol in the cytosol. Propranolol Glucuronide beta-glucuronidase, encoded by 1169379.3.1855_56.peg.
- H2O + Paroxetine Mii Glucuronide -> D-glucuronate + H+ + Paroxetine Mii in the cytosol. Paroxetine Mii Glucuronide beta-glucuronidase, encoded by 1169379.3.1855_56.peg.
- H2O + Paroxetine Mi Glucuronide -> D-glucuronate + H+ + Paroxetine Mi in the cytosol. Paroxetine Mi Glucuronide beta-glucuronidase, encoded by 1169379.3.1855_56.peg.
- 2 H2O + pitavastatin-glucuronide -> 2 D-glucuronate + 2 H+ + pitavastatin in the cytosol. pitavastatin-glucuronide beta-glucuronidase, encoded by 1169379.3.1855_56.peg.
- H2O + pravastatin glucuronide -> D-glucuronate + pravastatin in the cytosol. pravastatin glucuronide beta-glucuronidase, encoded by 1169379.3.1855_56.peg.
- H2O + Lactam N-Glucuronide Of R406 -> D-glucuronate + H+ + R406 in the cytosol. Lactam N-Glucuronide Of R406 beta-glucuronidase, encoded by 1169379.3.1855_56.peg.
- H2O + Glucuronide R529 -> D-glucuronate + H+ + R529 in the cytosol. Glucuronide R529 beta-glucuronidase, encoded by 1169379.3.1855_56.peg.
- H2O + regorafenib-N-ß-glucuronide -> D-glucuronate + H+ + Regorafenib in the cytosol. Regorafenib-glucuronide beta-glucuronidase, encoded by 1169379.3.1855_56.peg.
- H2O + Repaglinide Acyl-Beta-D-Glucuronide -> D-glucuronate + H+ + Repaglinide in the cytosol. Repaglinide Acyl-Beta-D-Glucuronide beta-glucuronidase, encoded by 1169379.3.1855_56.peg.
- H2O + SKF 104557 Carbamyl Glucuronide -> CO2 + D-glucuronate + H+ + SKF 104557 (N-Despropyl Ropinirole) in the cytosol. SKF 104557 Carbamyl Glucuronide beta-glucuronidase, encoded by 1169379.3.1855_56.peg.
- H2O + SKF 96990 Glucuronide -> D-glucuronate + SKF 96990 in the cytosol. SKF 96990 Glucuronide beta-glucuronidase, encoded by 1169379.3.1855_56.peg.
- H2O + SKF 89124 Glucuronide -> D-glucuronate + Hydroxy Ropinirole in the cytosol. SKF 89124 Glucuronide beta-glucuronidase, encoded by 1169379.3.1855_56.peg.
- 2 H2O + rosuvastatin-glucuronide -> 2 D-glucuronate + 2 H+ + rosuvastatin in the cytosol. rosuvastatin-glucuronide beta-glucuronidase, encoded by 1169379.3.1855_56.peg.
- R-6-Hydroxywarfarin Glucuronate + H2O -> R-6-Hydroxywarfarin + D-glucuronate + 2 H+ in the cytosol. R-6-Hydroxywarfarin Glucuronate beta-glucuronidase, encoded by 1169379.3.1855_56.peg.
- R-7-Hydroxy Warfarin Glucuronate + H2O -> R-7-Hydroxywarfarin + D-glucuronate + 2 H+ in the cytosol. R-7-Hydroxy Warfarin Glucuronate beta-glucuronidase, encoded by 1169379.3.1855_56.peg.
- R-8-Hydroxywarfarin Glucuronate + H2O -> R-8-Hydroxywarfarin + D-glucuronate + 2 H+ in the cytosol. R-8-Hydroxywarfarin Glucuronate beta-glucuronidase, encoded by 1169379.3.1855_56.peg.
- H2O + SCH 488128 -> Ezetimibe + D-glucuronate in the cytosol. SCH 488128 beta-glucuronidase, encoded by 1169379.3.1855_56.peg.
- H2O + SCH 57871 Glucuronide -> D-glucuronate + SCH 57871 in the cytosol. SCH 57871 Glucuronide beta-glucuronidase, encoded by 1169379.3.1855_56.peg.
- 2-Demethylmenaquinol 8 [cytosol] + selenate [periplasm] -> 2-Demethylmenaquinone 8 [cytosol] + H2O [periplasm] + selenite [periplasm]. Selenate reductase (2-demethylmenaquinone), periplasmatic, no gene assigned.
- Menaquinol 8 [cytosol] + selenate [periplasm] -> H2O [periplasm] + Menaquinone 8 [cytosol] + selenite [periplasm]. Selenate reductase (Menaquinol), periplasmatic, no gene assigned.
- H2O + Nw 1689 Acyl Glucuronide -> D-glucuronate + H+ + Nw 1689 (N-Dealkylated Safinamide) in the cytosol. Nw 1689 Acyl Glucuronide beta-glucuronidase, encoded by 1169379.3.1855_56.peg.
- H2O + Sulfathiazole Glucuronide -> D-glucuronate + Sulfathiazole in the cytosol. Sulfathiazole Glucuronide beta-glucuronidase, encoded by 1169379.3.1855_56.peg.
- H2O + simvastatin-acyl-glucuronide -> D-glucuronate + H+ + simvastatin dihydroxy acid form in the cytosol. simvastatin-acyl-glucuronide beta-glucuronidase, encoded by 1169379.3.1855_56.peg.
- H2O + 2-Sulfamoylacetylphenol Glucuronide -> D-glucuronate + H+ + 2-Sulfamoylacetylphenol in the cytosol. 2-Sulfamoylacetylphenol Glucuronide beta-glucuronidase, encoded by 1169379.3.1855_56.peg.
- H2O + SN38 glucuronide -> D-glucuronate + H+ + SN-38 in the cytosol. SN38 glucuronide beta-glucuronidase, encoded by 1169379.3.1855_56.peg.
- H2O + Sulfinpyrazone Glucuronide -> D-glucuronate + Sulfinpyrazone in the cytosol. Sulfinpyrazone Glucuronide beta-glucuronidase, encoded by 1169379.3.1855_56.peg.
- H2O + Sulfinpyrazone Sulfone Glucuronide -> D-glucuronate + Sulfinpyrazone Sulfone in the cytosol. Sulfinpyrazone Sulfone Glucuronide beta-glucuronidase, encoded by 1169379.3.1855_56.peg.
- H2O + Sitagliptin M3 (Ether Glucuronide Conjugate Of A Hydroxylated Derivative) -> D-glucuronate + Sitagliptin in the cytosol. Sitagliptin M3 (Ether Glucuronide Conjugate Of A Hydroxylated Derivative) beta-glucuronidase, encoded by 1169379.3.1855_56.peg.
- H2O + H+ + Sitagliptin M4 (N-Carbomyl Glucuronide Conjugate) -> CO2 + D-glucuronate + Sitagliptin in the cytosol. Sitagliptin M4 (N-Carbomyl Glucuronide Conjugate) beta-glucuronidase, encoded by 1169379.3.1855_56.peg.
- S-4-Hydroxywarfarin Glucuronate + H2O -> S-4-Hydroxywarfarin + D-glucuronate + 2 H+ in the cytosol. S-4-Hydroxywarfarin Glucuronate beta-glucuronidase, encoded by 1169379.3.1855_56.peg.
- S-6-Hydroxywarfarin Glucuronate + H2O -> S-6-Hydroxywarfarin + D-glucuronate + 2 H+ in the cytosol. S-6-Hydroxywarfarin Glucuronate beta-glucuronidase, encoded by 1169379.3.1855_56.peg.
- H2O + N-(2-Methyl-3-Chlorophenyl)-Anthranilic Acid -> D-glucuronate + H+ + Tolfenamic Acid in the cytosol. N-(2-Methyl-3-Chlorophenyl)-Anthranilic Acid beta-glucuronidase, encoded by 1169379.3.1855_56.peg.
- H2O + Troglitazone Glucuronide -> D-glucuronate + Troglitazone in the cytosol. Troglitazone Glucuronide beta-glucuronidase, encoded by 1169379.3.1855_56.peg.
- 2 H+ [periplasm] + NADH [cytosol] + NADP+ [cytosol] -> 2 H+ [cytosol] + NAD+ [cytosol] + NADPH [cytosol]. NAD(P) transhydrogenase, periplasmatic (EC 1.6.1.1), no gene assigned.
- H2O + N-(2-Hydroxymethyl-3-Chlorophenyl)-Anthranilic Acid -> D-glucuronate + H+ + Tolfenamic Acid 2 in the cytosol. N-(2-Hydroxymethyl-3-Chlorophenyl)-Anthranilic Acid beta-glucuronidase, encoded by 1169379.3.1855_56.peg.
- H2O + N-(2-Hydroxymethyl-3-Chloro-4-Hydroxyphenyl)-Anthranilic Acid -> D-glucuronate + H+ + Tolfenamic Acid 2A in the cytosol. N-(2-Hydroxymethyl-3-Chloro-4-Hydroxyphenyl)-Anthranilic Acid beta-glucuronidase, encoded by 1169379.3.1855_56.peg.
- H2O + N-(2-Formyl-3-Chlorophenyl) Anthranilic Acid -> D-glucuronate + H+ + Tolfenamic Acid 3 in the cytosol. N-(2-Formyl-3-Chlorophenyl) Anthranilic Acid beta-glucuronidase, encoded by 1169379.3.1855_56.peg.
- H2O + Tolfenamic Acid M4A -> D-glucuronate + H+ + Tolfenamic Acid 1A in the cytosol. Tolfenamic Acid M4A beta-glucuronidase, encoded by 1169379.3.1855_56.peg.
- H2O + N-(2-Methyl-3- Chloro-4-Hydroxyphenyl)-Anthranilic Acid -> D-glucuronate + H+ + Tolfenamic Acid 1A in the cytosol. N-(2-Methyl-3- Chloro-4-Hydroxyphenyl)-Anthranilic Acid beta-glucuronidase, encoded by 1169379.3.1855_56.peg.
- H2O + Tolfenamic Acid M5A -> D-glucuronate + Tolfenamic Acid 1B in the cytosol. Tolfenamic Acid M5A beta-glucuronidase, encoded by 1169379.3.1855_56.peg.
- H2O + Tolfenamic Acid M5B -> D-glucuronate + N-(2-Methyl-3-Chloro-5-Hydroxyphenyl)-Anthranilic Acid in the cytosol. Tolfenamic Acid M5B beta-glucuronidase, encoded by 1169379.3.1855_56.peg.
- H2O + N-(2-Methyl-3-Chloro-5-Hydroxyphenyl)-Anthranilic Acid -> D-glucuronate + H+ + Tolfenamic Acid 1B in the cytosol. N-(2-Methyl-3-Chloro-5-Hydroxyphenyl)-Anthranilic Acid beta-glucuronidase, encoded by 1169379.3.1855_56.peg.
- H2O + N-(2-Carboxy-3-Chlorophenyl)-Anthranilic Acid -> D-glucuronate + H+ + Tolfenamic Acid 4 in the cytosol. N-(2-Carboxy-3-Chlorophenyl)-Anthranilic Acid beta-glucuronidase, encoded by 1169379.3.1855_56.peg.
- H2O + N-(2-Methyl-3-Chloro-4-Metoxyphenyl)-Anthranilic Acid -> D-glucuronate + H+ + Tolfenamic Acid 1X in the cytosol. N-(2-Methyl-3-Chloro-4-Metoxyphenyl)-Anthranilic Acid beta-glucuronidase, encoded by 1169379.3.1855_56.peg.
- H2O + Telmisartan Glucuronide -> D-glucuronate + H+ + Telmisartan in the cytosol. Telmisartan Glucuronide beta-glucuronidase, encoded by 1169379.3.1855_56.peg.
- H2O + Tolcapone N-Acetyl Amino Glucuronide -> D-glucuronate + Tolcapone N-Acetyl Amino Metabolite in the cytosol. Tolcapone N-Acetyl Amino Glucuronide beta-glucuronidase, encoded by 1169379.3.1855_56.peg.
- H2O + Tolcapone Amine Glucuronide -> D-glucuronate + Tolcapone Amine Derivative in the cytosol. Tolcapone Amine Glucuronide beta-glucuronidase, encoded by 1169379.3.1855_56.peg.
- H2O + Tolcapone 3-Beta-D-Glucuronide -> D-glucuronate + Tolcapone in the cytosol. Tolcapone 3-Beta-D-Glucuronide beta-glucuronidase, encoded by 1169379.3.1855_56.peg.
- H2O + Tempol 1-O-Glucuronide And 4-O-Glucoside -> D-glucuronate + H+ + Tempol 4-O-Glucoside in the cytosol. Tempol 1-O-Glucuronide And 4-O-Glucoside beta-glucuronidase, encoded by 1169379.3.1855_56.peg.
- H2O + Tempol 4-O-Glucuronide -> D-glucuronate + H+ + Tempol Hydroxylamine in the cytosol. Tempol 4-O-Glucuronide beta-glucuronidase, encoded by 1169379.3.1855_56.peg.
- H2O + thiomethyl-sulphoxide-acetaminophen-glucuronide -> D-glucuronate + thiomethyl-sulphoxide-conjugate-acetaminophen in the cytosol. thiomethyl-sulphoxide-acetaminophen-glucuronide beta-glucuronidase, encoded by 1169379.3.1855_56.peg.
- 2 S-Adenosyl-L-homocysteine + Eltrombopag M3 (Glucuronide Conjugate) + 4 H+ + 2 NADH -> 2 S-Adenosyl-L-methionine + D-glucuronate + 2 NAD+ + Sb-611855 (Intermediate Of M3) in the cytosol. Eltrombopag M3 (Glucuronide Conjugate) beta-glucuronidase, encoded by 1169379.3.1855_56.peg.
- S-Adenosyl-L-methionine + glucuronide-conjugate of 3-methoxy-acetaminophen + H2O -> 3-methoxy-acetaminophen + S-Adenosyl-L-homocysteine + D-glucuronate + H+ in the cytosol. glucuronide-conjugate of 3-methoxy-acetaminophen beta-glucuronidase, encoded by 1169379.3.1855_56.peg.